One subsystem of Gut microbiome atlas model msp_0785, a genome-scale metabolic model of Collinsella tanakaei (metagenomic species pangenome msp_0785): 13 reactions.
The model file names no subsystems; reactions are grouped by the subsystem or pathway that their identifiers have in BiGG, VMH, KEGG or MetaCyc, so a group may be only a fragment of its pathway.

- ATP + L-Lysine + UDP-N-acetylmuramoyl-L-alanyl-D-glutamate -> ADP + Phosphate + H+ + UDP-N-acetylmuramoyl-L-alanyl-D-glutamyl-L-lysine in the cytosol. UDP-N-acetylmuramoyl-L-alanyl-D-glutamate:L-lysine ligase (EC 6.3.2.7), no gene assigned.
- ATP + Ala-Ala + UDP-N-acetylmuramoyl-L-alanyl-D-glutamyl-L-lysine -> ADP + Phosphate + H+ + UDP-N-acetylmuramoyl-L-alanyl-D-glutamyl-L-lysyl-D-alanyl-D-alanine in the cytosol. UDP-N-acetylmuramoyl-L-alanyl-D-glutamyl-L-lysine:alanyl-D-alanine (EC 6.3.2.10), no gene assigned.
- ATP + L-Lysine + UDP-N-acetylmuramoyl-L-alanyl-D-glutamate -> ADP + Phosphate + H+ + UDP-N-acetylmuramoyl-L-alanyl-gamma-D-glutamyl-L-lysine in the cytosol. UDP-N-acetylmuramoyl-L-alanyl-D-glutamate:L-lysine ligase (EC 6.3.2.7), no gene assigned.
- ATP + Ala-Ala + UDP-N-acetylmuramoyl-L-alanyl-gamma-D-glutamyl-L-lysine -> ADP + Phosphate + H+ + UDPMurAc(oyl-L-Ala-D-gamma-Glu-L-Lys-D-Ala-D-Ala) in the cytosol. UDP-N-acetylmuramoyl-L-alanyl-D-glutamyl-L-lysine:alanyl-D-alanine (EC 6.3.2.10), no gene assigned.
- Undecaprenylphosphate + UDPMurAc(oyl-L-Ala-D-gamma-Glu-L-Lys-D-Ala-D-Ala) <-> UMP + MurAc(oyl-L-Ala-D-gamma-Glu-L-Lys-D-Ala-D-Ala)-diphospho- undecaprenol in the cytosol. UDPMurAc(oyl-L-Ala-D-gamma-Glu-L-Lys-D-Ala-D-Ala):undecaprenyl- (EC 2.7.8.13), no gene assigned.
- Undecaprenylphosphate + UDP-N-acetylmuramoyl-L-alanyl-D-glutamyl-6-carboxy-L-lysyl-D-alanyl- D-alanine <-> UMP + Undecaprenyl-diphospho-N-acetylmuramoyl-L-alanyl-D-glutamyl-meso-2-6-diaminopimeloyl-D-alanyl-D-alanine in the cytosol. UDPMurAc(oyl-L-Ala-D-gamma-Glu-L-Lys-D-Ala-D-Ala):undecaprenyl- (EC 2.7.8.13), no gene assigned.
- UDP-N-acetylglucosamine + Undecaprenyl-diphospho-N-acetylmuramoyl-L-alanyl-D-glutamyl-meso-2-6-diaminopimeloyl-D-alanyl-D-alanine <-> UDP + Undecaprenyl-diphospho-N-acetylmuramoyl--N-acetylglucosamine-L-ala-D-glu-meso-2-6-diaminopimeloyl-D-ala-D-ala in the cytosol. UDP-N-acetylglucosamine-N-acetylmuramyl-(pentapeptide)pyrophosphoryl-undecaprenol N-acetylglucosamine transferase (EC 2.4.1.227), no gene assigned.
- UDP-N-acetylglucosamine + MurAc(oyl-L-Ala-D-gamma-Glu-L-Lys-D-Ala-D-Ala)-diphospho- undecaprenol <-> UDP + Undecaprenyl-diphospho-N-acetylmuramoyl-(N-acetylglucosamine)-L-alanyl-gamma-D-glutamyl-L-lysyl-D-alanyl-D-alanine in the cytosol. UDP-N-acetylglucosamine-N-acetylmuramyl-(pentapeptide)pyrophosphoryl-undecaprenol N-acetylglucosamine transferase (EC 2.4.1.227), no gene assigned.
- ATP + NH3 + Undecaprenyl-diphospho-N-acetylmuramoyl-(N-acetylglucosamine)-L-alanyl-gamma-D-glutamyl-L-lysyl-D-alanyl-D-alanine -> ADP + Phosphate + H+ + Undecaprenyl-diphospho-N-acetylmuramoyl-(N-acetylglucosamine)-L-alanyl-D-isoglutaminyl-L-lysyl-D-alanyl-D-alanine in the cytosol. Undecaprenyl-diphospho-N-acetylmuramoyl-(N-acetylglucosamine)- (EC 6.3.1.2), no gene assigned.
- Undecaprenyl-diphospho-N-acetylmuramoyl-(N-acetylglucosamine)-L-alanyl-D-isoglutaminyl-L-lysyl-D-alanyl-D-alanine + Glycyl-tRNA(Gly) <-> tRNA(Gly) + Und-PP-MurNAc-(GlcNAc)-L-Ala-D-isoglutaminyl-L-Lys-(Gly)-D-Ala-D-Ala in the cytosol. glycyl-tRNA:undecaprenyl-diphospho-N-acetylmuramoyl-(N-acetylglucosamine)-L-alanyl-D-isoglutaminyl-L-lysyl-D-alanyl-D-alanine N6-glycyltransferase (EC 2.3.2.-), no gene assigned.
- Undecaprenyl-diphospho-N-acetylmuramoyl-(N-acetylglucosamine)-L-alanyl-gamma-D-glutamyl-L-lysyl-D-alanyl-D-alanine + L-Alanyl-tRNA <-> tRNA(Ala) + Undecaprenyl-diphospho-N-acetylmuramoyl-(N-acetylglucosamine)-L-alanyl-gamma-D-glutamyl-L-lysyl-(L-alanyl)-D-alanyl-D-alanine in the cytosol. L-alanyl-tRNA:undecaprenyl-diphospho-N-acetylmuramoyl-(N-acetylglucosamine)-L-alanyl-gamma-D-glutamyl-L-lysyl-D-alanyl-D-alanine N6-alanyltransferase (EC 2.3.2.10), no gene assigned.
- ATP + Undecaprenol -> ADP + Undecaprenylphosphate in the cytosol. ATP:undecaprenol phosphotransferase (EC 2.7.1.66), no gene assigned.
- H2O + Bactoprenyl diphosphate -> Phosphate + H+ + Undecaprenylphosphate in the cytosol. Undecaprenyl-diphosphate phosphohydrolase (EC 3.6.1.27), no gene assigned.

Subsystem: Peptidoglycan biosynthesis